Organism: Bos taurus
Category: Metabolite Pathway / Metabolic
Propagated by homology from SMP0042433

Description:
A triglyceride (TG, triacylglycerol, TAG, or triacylglyceride) is an ester derived from glycerol and three fatty acids. Triglycerides are the main constituents of body fat in humans and other animals, as well as vegetable fat. They are also present in the blood to enable the bidirectional transference of adipose fat and blood glucose from the liver, and are a major component of human skin oils. (Wikipedia) De novo biosynthesis of triglycerides is also known as the phosphatidic acid pathway, and it is mainly associated with the liver and adipose tissue. All membrane-localized enzymes are coloured dark green in the image. First, dihydroxyacetone phosphate (or glycerone phosphate) from glycolysis is used by the cytosolic enzyme glycerol-3-phosphate dehydrogenase [NAD(+)] to synthesize sn-glycerol 3-phosphate. Second, the mitochondrial outer membrane enzyme glycerol-3-phosphate acyltransferase esterifies an acyl-group to the sn-1 position of sn-glycerol 3-phosphate to form 1-acyl-sn-glycerol 3-phosphate (lysophosphatidic acid or LPA). The next three steps are localized to the endoplasmic reticulum membrane. The enzyme 1-acyl-sn-glycerol-3-phosphate acyltransferase converts LPA into phosphatidic acid (1,2-diacyl-sn-glycerol 3-phosphate) by esterifying an acyl-group to the sn-2 position of the glycerol backbone. Next, magnesium-dependent phosphatidate phosphatase catalyzes the conversion of phosphatidic acid into diacylglycerol. Last, the enzyme diacylglycerol O-acyltransferase synthesizes triacylglycerol from diacylglycerol and a fatty acyl-CoA.

Reactions among these elements:
1. Dihydroxyacetone phosphate + NADH => Glycerol 3-phosphate + NAD; catalysed by Glycerol-3-phosphate dehydrogenase [NAD(+)], cytoplasmic (GPD1)
2. Isodocosanoyl-CoA + Glycerol 3-phosphate => Coenzyme A + LysoPA(i-22:0/0:0); catalysed by Glycerol-3-phosphate acyltransferase (GNPAT)
3. LysoPA(i-22:0/0:0) + Isotetracosanoyl-CoA => Coenzyme A + PA(i-22:0/i-24:0); catalysed by 1-Acyl-sn-glycerol-3-phosphate acyltransferase (AGPAT1)
4. PA(i-22:0/i-24:0) + Water => DG(i-22:0/i-24:0/0:0) + Phosphate; catalysed by Phosphatidate phosphatase
5. DG(i-22:0/i-24:0/0:0) + Octanoyl-CoA => TG(i-22:0/i-24:0/8:0) + Coenzyme A; catalysed by Diacylglycerol O-acyltransferase

Proteins:
Glycerol-3-phosphate dehydrogenase [NAD(+)], cytoplasmic (GPD1, Q5EA88)

Metabolites:
Coenzyme A; DG(i-22:0/i-24:0/0:0); Dihydroxyacetone phosphate; Glycerol 3-phosphate; Hydrogen Ion; Isodocosanoyl-CoA; Isotetracosanoyl-CoA; LysoPA(i-22:0/0:0); NAD; NADH; Octanoyl-CoA; PA(i-22:0/i-24:0); Phosphate; TG(i-22:0/i-24:0/8:0); Water

References:
PMID 16305752, PMID 16276094, PMID 11860120, PMID 19393038, PMID 11827942, PMID 12077321

Pathway: De Novo Triacylglycerol Biosynthesis TG(i-22:0/i-24:0/8:0) (SMP0165704)